Cardiolipin Biosynthesis CL(i-12:0/i-14:0/i-14:0/i-17:0) (SMP0051864, PW052772)

Organism: Homo sapiens
Category: Disease

Description:
Cardiolipin (CL) is an important component of the inner mitochondrial membrane where it constitutes about 20% of the total lipid composition. It is essential for the optimal function of numerous enzymes that are involved in mitochondrial energy metabolism. (Wikipedia) Cardiolipin biosynthesis occurs mainly in the mitochondria, but there also exists an alternative synthesis route for CDP-diacylglycerol that takes place in the endoplasmic reticulum. This second route may supplement this pathway. All membrane-localized enzymes are coloured dark green in the image. First, dihydroxyacetone phosphate (or glycerone phosphate) from glycolysis is used by the cytosolic enzyme glycerol-3-phosphate dehydrogenase [NAD(+)] to synthesize sn-glycerol 3-phosphate. Second, the mitochondrial outer membrane enzyme glycerol-3-phosphate acyltransferase esterifies an acyl-group to the sn-1 position of sn-glycerol 3-phosphate to form 1-acyl-sn-glycerol 3-phosphate (lysophosphatidic acid or LPA). Third, the enzyme 1-acyl-sn-glycerol-3-phosphate acyltransferase converts LPA into phosphatidic acid (PA or 1,2-diacyl-sn-glycerol 3-phosphate) by esterifying an acyl-group to the sn-2 position of the glycerol backbone. PA is then transferred to the inner mitochondrial membrane to continue cardiolipin synthesis. Fourth, magnesium-dependent phosphatidate cytidylyltransferase catalyzes the conversion of PA into CDP-diacylglycerol. Fifth, CDP-diacylglycerol--glycerol-3-phosphate 3-phosphatidyltransferase synthesizes phosphatidylglycerophosphate (PGP). Sixth, phosphatidylglycerophosphatase and protein-tyrosine phosphatase dephosphorylates PGP to form phosphatidylglycerol (PG). Last, cardiolipin synthase catalyzes the synthesis of cardiolipin by transferring a phosphatidyl group from a second CDP-diacylglycerol to PG. It requires a divalent metal cation cofactor. Newly synthesized cardiolipins undergo remodeling, a process carried out by the enzyme tafazzin. A mutated tafazzin gene disrupts this post-synthetic remodeling and causes Barth syndrome (BTHS), an X-linked human disease (PMID: 16973164). BTHS patients seem to lack acyl specificity and consequently, many potential cardiolipin species can exist (PMID: 16226238).

Proteins:
Phosphatidate cytidylyltransferase 2 (CDS2, O95674); Cardiolipin synthase (CRLS1, Q9UJA2); CDP-diacylglycerol--glycerol-3-phosphate 3-phosphatidyltransferase, mitochondrial (PGS1, Q32NB8); Glycerol-3-phosphate acyltransferase 1, mitochondrial (GPAM, Q9HCL2); Glycerol-3-phosphate dehydrogenase [NAD(+)], cytoplasmic (GPD1, P21695); Phosphatidylglycerophosphatase and protein-tyrosine phosphatase 1 (PTPMT1, Q8WUK0); 1-acyl-sn-glycerol-3-phosphate acyltransferase epsilon (AGPAT5, Q9NUQ2)

Metabolites:
CDP-DG(i-12:0/i-14:0); CDP-DG(i-14:0/i-17:0); CL(i-12:0/i-14:0/i-14:0/i-17:0); Coenzyme A; Cytidine monophosphate; Cytidine triphosphate; Dihydroxyacetone phosphate; Glycerol 3-phosphate; Hydrogen Ion; Isododecanoyl-CoA; Isotetradecanoyl-CoA; LPA(i-12:0/0:0); NAD; NADH; PA(i-12:0/i-14:0); PG(i-12:0/i-14:0); PGP(i-12:0/i-14:0); Phosphate; Pyrophosphate; Water

Reactions and transport:
1. NADH + Dihydroxyacetone phosphate + Hydrogen Ion => NAD + Glycerol 3-phosphate; catalyst: Glycerol-3-phosphate dehydrogenase [NAD(+)], cytoplasmic (GPD1)
2. Isododecanoyl-CoA + Glycerol 3-phosphate => Coenzyme A + LPA(i-12:0/0:0); catalyst: Glycerol-3-phosphate acyltransferase 1, mitochondrial (GPAM)
3. LPA(i-12:0/0:0) + Isotetradecanoyl-CoA => Coenzyme A + PA(i-12:0/i-14:0); catalyst: 1-acyl-sn-glycerol-3-phosphate acyltransferase epsilon (AGPAT5)
4. PA(i-12:0/i-14:0) + Cytidine triphosphate => Pyrophosphate + CDP-DG(i-12:0/i-14:0); catalyst: Phosphatidate cytidylyltransferase 2 (CDS2); EC 2.7.7.41
5. Glycerol 3-phosphate + CDP-DG(i-12:0/i-14:0) => Cytidine monophosphate + PGP(i-12:0/i-14:0); catalyst: CDP-diacylglycerol--glycerol-3-phosphate 3-phosphatidyltransferase, mitochondrial (PGS1); EC 2.7.8.5
6. PGP(i-12:0/i-14:0) + Water => PG(i-12:0/i-14:0) + Phosphate; catalyst: Phosphatidylglycerophosphatase and protein-tyrosine phosphatase 1 (PTPMT1)
7. CDP-DG(i-14:0/i-17:0) + PG(i-12:0/i-14:0) => Cytidine monophosphate + CL(i-12:0/i-14:0/i-14:0/i-17:0); catalyst: Cardiolipin synthase (CRLS1)

Linked pathways:
Glycolysis via Dihydroxyacetone phosphate

References:
PMID 16678169, PMID 21173190, PMID 22409430, PMID 18238778, PMID 16460752, PMID 24549054, PMID 7772607, PMID 14702039, PMID 17974005